One subsystem of Escherichia_coli (ChildrenGutMicrobialGEMs), a genome-scale metabolic model of Escherichia coli: 17 reactions.

1. Succinyl-CoA:L-homoserine O-succinyltransferase, EC 2.3.1.46
   Succinyl-CoA + L-Homoserine => CoA + O-Succinyl-L-homoserine  (cytosol)

2. O-Succinyl-L-homoserine succinate-lyase (adding cysteine), EC 2.5.1.48
   H2O + O-Succinyl-L-homoserine => H+ + Succinate + NH3 + 2-Oxobutyrate  (cytosol)

3. serine O-acetyltransferase, EC 2.3.1.30
   Acetyl-CoA + L-Serine => CoA + O-Acetyl-L-serine  (cytosol)

4. O3-Acetyl-L-serine acetate-lyase (adding hydrogen sulfide), EC 2.5.1.47
   H2S + O-Acetyl-L-serine => H+ + Acetate + L-Cysteine  (cytosol)

5. O-Acetyl-L-homoserine succinate-lyase (adding cysteine), EC 2.5.1.48
   O-Acetyl-L-homoserine + L-Cysteine <=> Acetate + Cystathionine  (cytosol)

6. L-Cysteine L-homocysteine-lyase (deaminating), EC 4.1.99.1
   H2O + L-Cysteine => Pyruvate + H2S + NH3  (cytosol)

7. 2-keto-4-methylthiobutyrate transamination, EC 2.6.1.5
   L-Glutamate + 4-methylthio 2-oxobutyrate <=> L-Methionine + 2-Oxoglutarate  (cytosol)

8. 5-Methyltetrahydropteroyltri-L-glutamate:L-homocysteine, EC 2.1.1.14
   Homocysteine + 5-Methyltetrahydropteroyltri-L-glutamate <=> L-Methionine + Tetrahydropteroyltri-L-glutamate  (cytosol)

9. 5-Methyltetrahydrofolate:L-homocysteine S-methyltransferase, EC 2.1.1.13
   Homocysteine + 5-Methyltetrahydrofolate <=> L-Methionine + Tetrahydrofolate  (cytosol)

10. ATP:L-methione S-adenosyltransferase, EC 2.5.1.6
   ATP + H2O + L-Methionine => PPi + Phosphate + S-Adenosyl-L-methionine  (cytosol)

11. S-Adenosyl-L-methionine carboxy-lyase, EC 4.1.1.50
   H+ + S-Adenosyl-L-methionine => CO2 + S-Adenosylmethioninamine  (cytosol)

12. S-Adenosylmethioninamine:putrescine 3-aminopropyltransferase, EC 2.5.1.16
   Putrescine + S-Adenosylmethioninamine => H+ + Spermidine + 5-Methylthioadenosine  (cytosol)

13. Methylthioadenosine methylthioribohydrolase, EC 3.2.2.16
   H2O + 5-Methylthioadenosine <=> Adenine + 5-Methylthio-D-ribose  (cytosol)

14. S-Adenosyl-L-homocysteine homocysteinylribohydrolase, EC 3.2.2.9
   H2O + S-Adenosyl-homocysteine <=> Adenine + S-Ribosylhomocysteine  (cytosol)

15. S-Adenosyl-L-methionine:L-homocysteine S-methyltransferase, EC 2.1.1.10
   Homocysteine + S-Adenosyl-L-methionine => H+ + L-Methionine + S-Adenosyl-homocysteine  (cytosol)

16. S-Adenosyl-L-homocysteine hydrolase, EC 3.3.1.1
   H2O + S-Adenosyl-homocysteine => Homocysteine + Adenosine  (cytosol)
   Genes: unknown gene

17. L-methionine:oxidized-thioredoxin S-oxidoreductase, EC 1.8.4.13
   H2O + L-Methionine + trdox <=> trdrd + L-Methionine S-oxide  (cytosol)

Subsystem: Cysteine and methionine metabolism